One subsystem of KBase model GCF_000832985.1, a genome-scale metabolic model of Priestia megaterium NBRC 15308 = ATCC 14581: 3 reactions and 2 genes.
The model file names no subsystems; reactions are grouped by the subsystem or pathway that their identifiers have in BiGG, VMH, KEGG or MetaCyc, so a group may be only a fragment of its pathway.

1. alanine racemase, EC 5.1.1.1
   L-Alanine <=> D-Alanine  (cytosol)
   Genes: BG04_RS12560

2. D-Alanine:2-oxoglutarate aminotransferase, EC 2.6.1.21
   2-Oxoglutarate + D-Alanine <=> Pyruvate + D-Glutamate  (cytosol)
   Genes: BG04_RS04980

3. D-AlanineD-Alanine ligase (ADP-forming), EC 6.3.2.4
   ATP + 2 D-Alanine => ADP + Phosphate + H+ + Ala-Ala  (cytosol)

Genes: BG04_RS04980, BG04_RS12560

Subsystem: D-Alanine metabolism